One subsystem of KBase model GCF_000284115.1, a genome-scale metabolic model of Phycisphaera mikurensis NBRC 102666: 3 reactions and 1 gene.
The model file names no subsystems; reactions are grouped by the subsystem or pathway that their identifiers have in BiGG, VMH, KEGG or MetaCyc, so a group may be only a fragment of its pathway.

1. L-Isoleucine:2-oxoglutarate aminotransferase, EC 2.6.1.42
   2-Oxoglutarate + L-Isoleucine <=> L-Glutamate + 3MOP  (cytosol)
   Genes: PSMK_RS10255

2. L-Valine:2-oxoglutarate aminotransferase, EC 2.6.1.42, 2.6.1.6
   2-Oxoglutarate + L-Valine <=> L-Glutamate + 3-Methyl-2-oxobutanoate  (cytosol)
   Genes: PSMK_RS10255

3. L-Leucine:2-oxoglutarate aminotransferase, EC 2.6.1.42, 2.6.1.6, 2.6.1.67
   2-Oxoglutarate + L-Leucine <=> L-Glutamate + 4MOP  (cytosol)
   Genes: PSMK_RS10255

Subsystem: Valine, leucine and isoleucine degradation